Nucleotide interconversion in Bacillus cereus BAG3X2 2
Subsystem of AGORA2 Bacillus cereus BAG3X2 2, a genome-scale metabolic model of Bacillus cereus BAG3X2 2, version 2.01. It holds 76 reactions and 75 genes.

1. 2,3-Cyclic UMP 3-nucleotidohydrolase, EC 3.1.4.16
   2,3-cyclic UMP(1-) + H2O -> 3-UMP(2-) + H+  (cytosol)
   Genes: IE5_RS13170 or IE5_RS20215 or WP_001171086.1 or WP_000748656.1 or IE5_RS17710 or WP_000437446.1

2. 2,3-Cyclic CMP 3-nucleotidohydrolase, EC 3.1.4.16
   2,3-Cyclic CMP + H2O -> 3-cmp + H+  (cytosol)
   Genes: WP_000748656.1 or IE5_RS17710 or WP_001171086.1 or WP_000437446.1 or IE5_RS20215 or IE5_RS13170

3. 2,3-Cyclic AMP 3-nucleotidohydrolase, EC 3.1.4.16
   2,3-Cyclic AMP + H2O -> 3-AMP(2-) + H+  (cytosol)
   Genes: IE5_RS20215 or IE5_RS13170 or WP_000748656.1 or IE5_RS17710 or WP_001171086.1 or WP_000437446.1

4. 2,3-Cyclic GMP 3-nucleotidohydrolase, EC 3.1.4.16
   2,3-Cyclic GMP + H2O -> 3-GMP + H+  (cytosol)
   Genes: IE5_RS20215 or IE5_RS13170 or IE5_RS17710 or WP_000748656.1 or WP_001171086.1 or WP_000437446.1

5. Adenylate Kinase, EC 2.7.4.3
   AMP + ATP <-> 2 ADP  (cytosol)
   Genes: 1053184.3.53_17.peg

6. adenylate kinase (Inorganic triphosphate), EC 2.7.4.3
   AMP + triphosphate(5-) <-> ADP + Diphosphate  (cytosol)
   Genes: IE5_RS00280 or WP_001048989.1

7. Adentylate Kinase (GTP), EC 2.7.4.10, 2.7.4.4
   AMP + GTP <-> ADP + GDP  (cytosol)
   Genes: 1053184.3.53_17.peg

8. Adenylate Cyclase, EC 4.6.1.1
   ATP -> 3,5-cyclic AMP(1-) + Diphosphate  (cytosol)
   Genes: IE5_RS05780 or IE5_RS05780

9. ADPribose Diphosphatase, EC 3.6.1.13
   ADPribose + H2O -> AMP + 2 H+ + alpha-D-Ribose 5-phosphate  (cytosol)
   Genes: WP_000153584.1 or IE5_RS20075 or WP_000067041.1

10. 3, 5-Bisphosphate Nucleotidase, EC 3.1.3.7, 3.1.3.97
   H2O + adenosine 3,5-bismonophosphate(4-) -> AMP + phosphate  (cytosol)

11. ATPcytidine 5-Phosphotransferase, EC 2.7.1.213, 2.7.1.48
   ATP + Cytidine -> ADP + CMP + H+  (cytosol)
   Genes: IE5_RS21535 or (IE5_RS14475 or WP_001080555.1 or WP_000106112.1 or IE5_RS14800 or WP_000537078.1)

12. cytidine kinase (GTP), EC 2.7.1.213, 2.7.1.48
   Cytidine + GTP -> CMP + GDP + H+  (cytosol)
   Genes: IE5_RS21535 or (IE5_RS14475 or WP_001080555.1 or WP_000106112.1 or IE5_RS14800 or WP_000537078.1)

13. Cytidylate Kinase (CMP), EC 2.7.4.14, 2.7.4.25
   ATP + CMP <-> ADP + CDP  (cytosol)
   Genes: WP_000361257.1 or IE5_RS07275

14. adenylate kinase (CTP)
   AMP + CTP <-> ADP + CDP  (cytosol)
   Genes: 1053184.3.53_17.peg

15. Nucleoside-Diphosphate Kinase (ATP:CDP), EC 2.7.4.6
   ATP + CDP <-> ADP + CTP  (cytosol)
   Genes: IE5_RS07365 or WP_000415883.1

16. ribonucleoside-triphosphate reductase (CTP), EC 1.17.4.2
   CTP + Reduced thioredoxin -> dCTP + H2O + Oxidized thioredoxin  (cytosol)
   Genes: IE5_RS17235 or WP_000940073.1

17. adenylate kinase (dCTP)
   AMP + dCTP <-> ADP + dCDP  (cytosol)
   Genes: 1053184.3.53_17.peg

18. Cytidylate Kinase (dCMP), EC 2.7.4.13, 2.7.4.14, 2.7.4.25
   ATP + dCMP <-> ADP + dCDP  (cytosol)
   Genes: WP_000361257.1 or IE5_RS07275

19. Nucleoside-Diphosphate Kinase (ATP:dCDP), EC 2.7.4.6
   ATP + dCDP <-> ADP + dCTP  (cytosol)
   Genes: IE5_RS07365 or WP_000415883.1

20. Ribonucleoside-Diphosphate Reductase (CDP), EC 1.17.4.1
   CDP + Reduced thioredoxin -> dCDP + H2O + Oxidized thioredoxin  (cytosol)
   Genes: unknown gene and IE5_RS06550 and IE5_RS06545

21. Deoxyuridine Kinase (ATP:Deoxyuridine), EC 2.7.1.145, 2.7.1.21
   ATP + Deoxyuridine -> ADP + dUMP + H+  (cytosol)
   Genes: (WP_000280859.1 or IE5_RS26110) or WP_000380493.1

22. Thymidylate Synthase, EC 2.1.1.45
   dUMP + 5,10-Methylenetetrahydrofolate -> 7,8-Dihydrofolate + dTMP  (cytosol)
   Genes: 1053184.3.2015_20.peg

23. DTMP Kinase, EC 2.7.4.12, 2.7.4.13, 2.7.4.9
   ATP + dTMP -> ADP + dTDP  (cytosol)
   Genes: IE5_RS26975 or WP_000677214.1

24. adenylate kinase (dTTP)
   AMP + dTTP <-> ADP + dTDP  (cytosol)
   Genes: 1053184.3.53_17.peg

25. Nucleoside-Diphosphate Kinase (ATP:dTDP), EC 2.7.4.6
   ATP + dTDP <-> ADP + dTTP  (cytosol)
   Genes: IE5_RS07365 or WP_000415883.1

26. ATP:dUMP Phosphotransferase, EC 3.2.1.18
   ATP + dUMP <-> ADP + dUDP  (cytosol)
   Genes: IE5_RS18935 or WP_001257741.1

27. adenylate kinase (dUTP)
   AMP + dUTP <-> ADP + dUDP  (cytosol)
   Genes: 1053184.3.53_17.peg

28. Nucleoside-Diphosphate Kinase (ATP:dUDP), EC 2.7.4.6
   ATP + dUDP <-> ADP + dUTP  (cytosol)
   Genes: IE5_RS07365 or WP_000415883.1

29. Deoxyuridine Phosphorylase, EC 2.4.2.1, 2.4.2.2, 2.4.2.3, 2.4.2.4
   Deoxyuridine + phosphate <-> 2-Deoxy-D-ribose 1-phosphate + uracil  (cytosol)
   Genes: (IE5_RS24250 or IE5_RS07105 or IE5_RS20035) or (IE5_RS20030 or WP_001243066.1 or IE5_RS08840 or WP_001983022.1) or (WP_000110707.1 or WP_001078446.1)

30. Inosine hydrolase, EC 3.2.2.8
   H2O + Inosine -> Hypoxanthine + D-ribose  (cytosol)
   Genes: (WP_001223686.1 or WP_001125064.1 or IE5_RS25100 or IE5_RS16965 or IE5_RS13955 or IE5_RS11045 or IE5_RS12915) or WP_001114479.1

31. Hypoxanthine:Oxygen Oxidoreductase, EC 1.17.3.2
   H2O + Hypoxanthine + O2 -> Hydrogen peroxide + Xanthine  (cytosol)
   Genes: WP_000940073.1

32. Purine-Nucleoside Phosphorylase (Xanthosine), EC 2.4.2.-, 2.4.2.1
   phosphate + xanthosine <-> alpha-D-Ribose 1-phosphate + Xanthine  (cytosol)
   Genes: (IE5_RS07105 or IE5_RS20035 or IE5_RS24250) or (WP_000110707.1 or WP_001078446.1)

33. Purine-Nucleoside Phosphorylase (Adenosine), EC 2.4.2.1
   Adenosine + phosphate <-> Adenine + alpha-D-Ribose 1-phosphate  (cytosol)
   Genes: (IE5_RS07105 or IE5_RS20035 or IE5_RS24250) or (WP_001078446.1 or WP_000110707.1)

34. adenine deaminase, EC 3.5.4.2
   Adenine + H2O + H+ -> Hypoxanthine + Ammonium  (cytosol)
   Genes: WP_000504436.1 or IE5_RS14595

35. Nucleoside-Diphosphate Kinase (ATP:GDP), EC 2.7.4.6
   ATP + GDP <-> ADP + GTP  (cytosol)
   Genes: IE5_RS07365 or WP_000415883.1

36. Nucleoside-Diphosphate Kinase (ATP:DIDP), EC 2.7.4.6
   ATP + dIDP <-> ADP + dITP(4-)  (cytosol)
   Genes: WP_000415883.1

37. Nucleoside-Diphosphate Kinase (ATP:UDP), EC 2.7.4.6
   ATP + UDP <-> ADP + UTP  (cytosol)
   Genes: 1053184.3.1406_16.peg

38. CTP Synthase (NH3), EC 6.3.4.2
   ATP + Ammonium + UTP -> ADP + CTP + 2 H+ + phosphate  (cytosol)
   Genes: (WP_000846982.1 or IE5_RS26155) or (WP_000412315.1 or IE5_RS22755)

39. UTPcytidine 5-phosphotransferase, EC 2.7.1.48
   Cytidine + UTP -> CMP + H+ + UDP  (cytosol)
   Genes: IE5_RS21535 or (IE5_RS14475 or WP_001080555.1 or WP_000106112.1 or IE5_RS14800 or WP_000537078.1)

40. ribonucleoside-triphosphate reductase (UTP), EC 1.17.4.2
   Reduced thioredoxin + UTP -> dUTP + H2O + Oxidized thioredoxin  (cytosol)
   Genes: IE5_RS17235 or WP_000940073.1

41. Uridine triphosphate:AMP phosphotransferase, EC 2.7.4.10
   AMP + UTP <-> ADP + UDP  (cytosol)
   Genes: 1053184.3.53_17.peg

42. ATP:nucleoside-phosphate phosphotransferase
   ATP + Nucleoside phosphate <-> ADP + Nucleoside diphosphate  (cytosol)
   Genes: IE5_RS18935 or WP_001257741.1

43. 5-Nucleotidase (AMP), EC 3.1.3.5
   AMP + H2O -> Adenosine + phosphate  (cytosol)
   Genes: IE5_RS20105 or IE5_RS15105

44. Adenosine Kinase, EC 2.7.1.20, 2.7.1.74
   Adenosine + ATP -> ADP + AMP + H+  (cytosol)
   Genes: IE5_RS22525 or WP_000219309.1

45. Ribonucleoside-Diphosphate Reductase (ADP), EC 1.17.4.1
   ADP + Reduced thioredoxin -> dADP + H2O + Oxidized thioredoxin  (cytosol)
   Genes: IE5_RS06545 and IE5_RS06550 and unknown gene

46. adenylate kinase (dATP)
   AMP + dATP <-> ADP + dADP  (cytosol)
   Genes: 1053184.3.53_17.peg

47. guanylate kinase (GMPdATP), EC 2.7.4.8
   dATP + GMP <-> dADP + GDP  (cytosol)
   Genes: IE5_RS18935 or WP_001257741.1

48. Nucleoside-Diphosphate Kinase (ATP:dADP), EC 2.7.4.6
   ATP + dADP <-> ADP + dATP  (cytosol)
   Genes: IE5_RS07365 or WP_000415883.1

49. ATP:AMP Phosphotransferase Ec:2.7.4.11
   ATP + dAMP(2-) <-> ADP + dADP  (cytosol)
   Genes: WP_001048989.1 or IE5_RS00280

50. Ribonucleoside-Diphosphate Reductase (GDP), EC 1.17.4.1
   GDP + Reduced thioredoxin -> dGDP + H2O + Oxidized thioredoxin  (cytosol)
   Genes: unknown gene and IE5_RS06545 and IE5_RS06550

51. adenylate kinase (dGTP)
   AMP + dGTP <-> ADP + dGDP  (cytosol)
   Genes: 1053184.3.53_17.peg

52. Deoxyguanylate Kinase (dGMP:ATP), EC 2.7.4.12, 2.7.4.13, 2.7.4.8
   ATP + dGMP <-> ADP + dGDP  (cytosol)
   Genes: (IE5_RS18935 or WP_001257741.1) or (WP_001257741.1 or IE5_RS18935)

53. Nucleoside-Diphosphate Kinase (ATP:dGDP), EC 2.7.4.6
   ATP + dGDP <-> ADP + dGTP  (cytosol)
   Genes: IE5_RS07365 or WP_000415883.1

54. Ribonucleoside-Diphosphate Reductase (UDP), EC 1.17.4.1
   Reduced thioredoxin + UDP -> dUDP + H2O + Oxidized thioredoxin  (cytosol)
   Genes: unknown gene and IE5_RS06545 and IE5_RS06550

55. ribonucleoside-triphosphate reductase (ATP), EC 1.17.4.2
   ATP + Reduced thioredoxin -> dATP + H2O + Oxidized thioredoxin  (cytosol)
   Genes: IE5_RS17235 or WP_000940073.1

56. ribonucleoside-triphosphate reductase (GTP), EC 1.17.4.2
   GTP + Reduced thioredoxin -> dGTP + H2O + Oxidized thioredoxin  (cytosol)
   Genes: IE5_RS17235 or WP_000940073.1

57. Sulfate Adenylyltransferase, EC 2.7.7.4
   ATP + H+ + sulfate -> 5-adenylyl sulfate(2-) + Diphosphate  (cytosol)
   Genes: 1053184.3.585_4.peg or 1053184.3.587_11.peg

58. Adenylyl-Sulfate Kinase, EC 2.7.1.25
   5-adenylyl sulfate(2-) + ATP -> ADP + H+ + Phosphoadenosine phosphosulfate  (cytosol)
   Genes: 1053184.3.1313.peg

59. Thymidine Kinase (ATP:Thymidine), EC 2.7.1.145, 2.7.1.21
   ATP + Thymidine -> ADP + dTMP + H+  (cytosol)
   Genes: (IE5_RS26110 or WP_000280859.1) or WP_000380493.1

60. UMP Kinase, EC 2.7.4.14, 2.7.4.22, 2.7.4.4
   ATP + UMP <-> ADP + UDP  (cytosol)
   Genes: (WP_001048989.1 or IE5_RS00280) or (WP_001257741.1 or IE5_RS18935)

61. Adenylosuccinate Synthase, EC 6.3.4.4
   L-aspartate + GTP + IMP -> N6-(1,2-Dicarboxyethyl)-AMP + GDP + 2 H+ + phosphate  (cytosol)
   Genes: 1053184.3.5343.peg

62. ITPcytidine 5-phosphotransferase, EC 2.7.4.14
   Cytidine + ITP(3-) -> CMP + H+ + IDP(3-)  (cytosol)
   Genes: IE5_RS07275 or WP_000361257.1

63. Nucleoside-Diphosphate Kinase (ATP:IDP), EC 2.7.4.6
   ATP + IDP(3-) <-> ADP + ITP(3-)  (cytosol)
   Genes: IE5_RS07365 or WP_000415883.1

64. Deoxyadenosine Kinase, EC 2.7.1.145, 2.7.1.74, 2.7.1.76
   ATP + 2-deoxyadenosine -> ADP + dAMP(2-) + H+  (cytosol)
   Genes: (WP_000148218.1 or IE5_RS29470 or IE5_RS29475) and (IE5_RS29470 or IE5_RS29475)

65. 5-Nucleotidase (dAMP), EC 3.1.3.5, 3.1.3.89
   dAMP(2-) + H2O -> 2-deoxyadenosine + phosphate  (cytosol)
   Genes: IE5_RS15105 or IE5_RS20105

66. Guanylate Kinase (GMP:ATP), EC 2.7.4.8
   ATP + GMP <-> ADP + GDP  (cytosol)
   Genes: (WP_001257741.1 or IE5_RS18935) or (WP_001257741.1 or IE5_RS18935)

67. GMP Reductase, EC 1.7.1.7
   GMP + 2 H+ + NADPH -> IMP + NADP+ + Ammonium  (cytosol)
   Genes: 1053184.3.5330.peg

68. IMP Dehydrogenase, EC 1.1.1.205
   H2O + IMP + NAD+ -> H+ + NADH + Xanthosine 5-phosphate  (cytosol)
   Genes: 1053184.3.158_19.peg

69. GMP Synthase, EC 6.3.5.2
   ATP + L-glutamine + H2O + Xanthosine 5-phosphate -> AMP + L-glutamate + GMP + 2 H+ + Diphosphate  (cytosol)
   Genes: 1053184.3.5925_17.peg

70. 5-Nucleotidase (GMP), EC 3.1.3.5
   GMP + H2O -> Guanosine + phosphate  (cytosol)
   Genes: IE5_RS15105 or IE5_RS20105

71. Guanosine ribohydrolase, EC 3.2.2.1
   Guanosine + H2O -> Guanine + D-ribose  (cytosol)
   Genes: WP_001125064.1 or WP_001223686.1 or IE5_RS25100 or IE5_RS16965 or IE5_RS11045 or IE5_RS13955 or IE5_RS12915

72. Guanosine Aminohydrolase, EC 3.5.4.15
   Guanosine + H2O + H+ <-> Ammonium + xanthosine  (cytosol)
   Genes: WP_000803961.1 or IE5_RS06845

73. Xanthosine hydrolase, EC 3.2.2.8
   H2O + xanthosine -> D-ribose + Xanthine  (cytosol)
   Genes: WP_001125064.1 or WP_001223686.1 or IE5_RS16965 or IE5_RS25100 or IE5_RS13955 or IE5_RS11045 or IE5_RS12915

74. 5-Nucleotidase (XMP), EC 3.1.3.5
   H2O + Xanthosine 5-phosphate -> phosphate + xanthosine  (cytosol)
   Genes: IE5_RS20105 or IE5_RS15105

75. 5-Nucleotidase (dGMP), EC 3.1.3.5, 3.1.3.89
   dGMP + H2O -> Deoxyguanosine + phosphate  (cytosol)
   Genes: IE5_RS15105 or IE5_RS20105

76. ATP:Deoxyguanosine 5-Phosphotransferase, EC 2.7.1.113
   ATP + Deoxyguanosine -> ADP + dGMP + H+  (cytosol)
   Genes: ((WP_000148218.1 or IE5_RS29475 or IE5_RS29470) and (IE5_RS29470 or IE5_RS29475)) or (WP_000148218.1 or IE5_RS29475 or IE5_RS29470)

Genes: IE5_RS13170, IE5_RS20215, WP_001171086.1, WP_000748656.1, IE5_RS17710, WP_000437446.1, WP_000504436.1, IE5_RS14595, 1053184.3.53_17.peg, IE5_RS00280, WP_001048989.1, IE5_RS05780, IE5_RS22525, WP_000219309.1, WP_000153584.1, IE5_RS20075, WP_000067041.1, 1053184.3.1313.peg, 1053184.3.5343.peg, WP_000846982.1, IE5_RS26155, WP_000412315.1, IE5_RS22755, IE5_RS21535, IE5_RS14475, WP_001080555.1, WP_000106112.1, IE5_RS14800, WP_000537078.1, IE5_RS07275, WP_000361257.1, WP_000148218.1, IE5_RS29470, IE5_RS29475, IE5_RS18935, WP_001257741.1, IE5_RS26975, WP_000677214.1, WP_000280859.1, IE5_RS26110, WP_000380493.1, IE5_RS24250, IE5_RS07105, IE5_RS20035, IE5_RS20030, WP_001243066.1, IE5_RS08840, WP_001983022.1, WP_000110707.1, WP_001078446.1, 1053184.3.5330.peg, 1053184.3.5925_17.peg, WP_001125064.1, WP_001223686.1, IE5_RS25100, IE5_RS16965, IE5_RS11045, IE5_RS13955, IE5_RS12915, 1053184.3.158_19.peg, WP_001114479.1, IE5_RS07365, WP_000415883.1, 1053184.3.1406_16.peg, IE5_RS20105, IE5_RS15105, IE5_RS06545, IE5_RS06550, IE5_RS17235, WP_000940073.1, 1053184.3.585_4.peg, 1053184.3.587_11.peg, 1053184.3.2015_20.peg, WP_000803961.1, IE5_RS06845